The Consensus Genome-Scale Metabolic Model of Yeast (hongzhonglu/digital_cell_course): Transport [c, v]
Organism: Saccharomyces cerevisiae S288C
32 reactions and 7 genes.

reaction | equation | compartment | EC | gene rule | PMID
r_1174: glycogen vacuolar 'transport' via autophagy | glycogen [cytoplasm] => glycogen [vacuole] | several | - | - | 11486014
r_1187: L-asparagine transport | H+ [vacuole] + L-asparagine [cytoplasm] => H+ [cytoplasm] + L-asparagine [vacuole] | several | - | AVT1 | 11274162
r_1197: L-glutamine transport | H+ [vacuole] + L-glutamine [cytoplasm] => H+ [cytoplasm] + L-glutamine [vacuole] | several | - | AVT1 | 11274162
r_1203: L-isoleucine transport | H+ [vacuole] + L-isoleucine [cytoplasm] => H+ [cytoplasm] + L-isoleucine [vacuole] | several | - | AVT1 | 11274162
r_1209: L-leucine transport, vacuoluar | H+ [vacuole] + L-leucine [cytoplasm] => H+ [cytoplasm] + L-leucine [vacuole] | several | - | AVT1 | 11274162
r_1221: L-tyrosine transport | H+ [vacuole] + L-tyrosine [cytoplasm] => H+ [cytoplasm] + L-tyrosine [vacuole] | several | - | VBA2 or AVT1 | 15572352
r_1252: putrescine transport | H+ [vacuole] + putrescine [cytoplasm] <=> H+ [cytoplasm] + putrescine [vacuole] | several | - | TPO1 or TPO4 | 11171066
r_1261: spermidine transport | H+ [vacuole] + spermidine [cytoplasm] <=> H+ [cytoplasm] + spermidine [vacuole] | several | - | TPO1 or TPO4 | 11171066
r_1263: spermine transport | H+ [vacuole] + spermine [cytoplasm] <=> H+ [cytoplasm] + spermine [vacuole] | several | - | TPO2 or TPO1 or TPO4 or TPO3 | 11171066
r_1831: H+ diffusion | H+ [cytoplasm] <=> H+ [vacuole] | several | - | - | -
r_2080: trehalose vacuolar transport | trehalose [cytoplasm] <=> trehalose [vacuole] | several | - | - | -
r_2099: water diffusion | H2O [cytoplasm] <=> H2O [vacuole] | several | - | - | -
r_4167: Vacuolar cation-chloride cotransporter 1 (Vacuolar homolog of CCC family protein 1) | sodium [vacuole] + potassium [vacuole] + chloride [vacuole] <=> potassium [cytoplasm] + sodium [cytoplasm] + chloride [cytoplasm] | several | 3.6.3.7 | VHC1 | -
r_4399: L-alanyl-L-glutamate transport in via proton symport | H+ [cytoplasm] + Ala-Glu [cytoplasm] <=> H+ [vacuole] + Ala-Glu [vacuole] | several | - | - | -
r_4401: Ala-Thr transport via proton symport | H+ [cytoplasm] + Ala-Thr [cytoplasm] <=> H+ [vacuole] + Ala-Thr [vacuole] | several | - | - | -
r_4423: Gly-Met transport via proton symport | H+ [cytoplasm] + Gly-Met [cytoplasm] <=> H+ [vacuole] + Gly-Met [vacuole] | several | - | - | -
r_4425: Gly-Gln transport via proton symport | H+ [cytoplasm] + Gly-Gln [cytoplasm] <=> H+ [vacuole] + Gly-Gln [vacuole] | several | - | - | -
r_4426: Ala-Gln transport via proton symport | H+ [cytoplasm] + Ala-Gln [cytoplasm] <=> H+ [vacuole] + Ala-Gln [vacuole] | several | - | - | -
r_4430: Ala-His transport via proton symport | H+ [cytoplasm] + Ala-His [cytoplasm] <=> H+ [vacuole] + Ala-His [vacuole] | several | - | - | -
r_4431: ala-L-asp-L transport via proton symport | H+ [cytoplasm] + Ala-Asp [cytoplasm] <=> H+ [vacuole] + Ala-Asp [vacuole] | several | - | - | -
r_4438: Gly-Glu transport via proton symport (cytosol to vacuole) | H+ [cytoplasm] + Gly-Glu [cytoplasm] <=> H+ [vacuole] + Gly-Glu [vacuole] | several | - | - | -
r_4440: L-methionine transport, vacuoluar | L-methionine [cytoplasm] <=> L-methionine [vacuole] | several | - | - | -
r_4441: L-threonine transport, vacuoluar | L-threonine [cytoplasm] <=> L-threonine [vacuole] | several | - | - | -
r_4449: Met-Ala transport via proton symport (cytosol to vacuole) | H+ [cytoplasm] + Met-Ala [cytoplasm] <=> H+ [vacuole] + Met-Ala [vacuole] | several | - | - | -
r_4472: Ala-Leu transport via proton symport (cytosol to vacuole) | H+ [cytoplasm] + Ala-Leu [cytoplasm] <=> H+ [vacuole] + Ala-Leu [vacuole] | several | - | - | -
r_4474: L-alanylglycine transport via proton antiport | H+ [cytoplasm] + Ala-Gly [cytoplasm] <=> H+ [vacuole] + Ala-Gly [vacuole] | several | - | - | -
r_4479: Gly-Asn transport via proton symport | H+ [cytoplasm] + Gly-Asn [cytoplasm] <=> H+ [vacuole] + Gly-Asn [vacuole] | several | - | - | -
r_4482: L-alanine transport in via proton symport | H+ [cytoplasm] + L-alanine [cytoplasm] <=> H+ [vacuole] + L-alanine [vacuole] | several | - | - | -
r_4483: Glycine transport (vacuole) | H+ [cytoplasm] + L-glycine [cytoplasm] <=> H+ [vacuole] + L-glycine [vacuole] | several | - | - | -
r_4619: ATP transport | ATP [cytoplasm] + ADP [vacuole] <=> ADP [cytoplasm] + ATP [vacuole] | several | 2.7.4.6 | - | -
r_4620: D-mannose 6-phosphate transport | D-mannose 6-phosphate [cytoplasm] <=> D-mannose 6-phosphate [vacuole] | several | - | - | -
r_4744: polyphosphate transport, v-c | H+ [vacuole] + polyphosphate [vacuole] <=> H+ [cytoplasm] + polyphosphate [cytoplasm] | several | - | - | -